Organism: Saccharomyces cerevisiae S288C
Source: YMDB

## Reactions of these enzymes among the pathway's metabolites
1. PA(12:0/16:0) + Hydrogen Ion + Cytidine triphosphate => Pyrophosphate + CDP-DG(12:0/16:0); enzyme: Phosphatidate cytidylyltransferase (CDS1), Phosphatidate cytidylyltransferase, mitochondrial (TAM41)
2. CDP-DG(12:0/16:0) + Glycerol 3-phosphate => PGP(16:0/16:0) + Hydrogen Ion + Cytidine monophosphate; enzyme: CDP-diacylglycerol--glycerol-3-phosphate 3-phosphatidyltransferase (PGS1)
3. PGP(16:0/16:0) + water => phosphate + PG(16:0/16:0); enzyme: Phosphatidylglycerophosphatase GEP4, mitochondrial (GEP4)
4. PG(16:0/16:0) + CDP-DG(18:0/24:0) => Cytidine monophosphate + Hydrogen Ion + CL(12:0/16:0/18:0/24:0); enzyme: Cardiolipin synthase (CRD1)
5. CL(12:0/16:0/18:0/24:0) => 1-MLCL(0:0/12:0/16:0/18:0); enzyme: Cld1p (N1P9W4)
6. 2-MLCL(12:0/16:0/18:0/0:0) => CL(12:0/16:0/18:0/24:0); enzyme: Taz1p (N1NWI7)

## Proteins
Probable 1-acyl-sn-glycerol-3-phosphate acyltransferase (SLC1, YDL052C, P33333); Glycerol-3-phosphate O-acyltransferase 1 (GPT1, YBL011W, P32784); Glycerol-3-phosphate O-acyltransferase 2 (GPT2, YKR067W, P36148); Lysophospholipid acyltransferase (ALE1, YOR175C, Q08548); CDP-diacylglycerol--glycerol-3-phosphate 3-phosphatidyltransferase (PGS1, YCL004W, P25578); Phosphatidate cytidylyltransferase (CDS1, YBR029C, P38221); Cardiolipin synthase (CRD1, YDL142C, Q07560); Lipase 5 (TGL5, YOR081C, Q12043); Lipase 4 (TGL4, YKR089C, P36165); Phosphatidylglycerophosphatase GEP4, mitochondrial (GEP4, YHR100C, P38812); Taz1p (N1NWI7); Cld1p (N1P9W4); Mitochondrial distribution and morphology protein 35 (MDM35, YKL053C-A, O60200); Mitochondrial distribution and morphology protein 10 (MDM10, YAL010C, P18409); Maintenance of mitochondrial morphology protein 1 (MMM1, YLL006W, P41800); Mitochondrial distribution and morphology protein 34 (MDM34, YGL219C, P53083); Phosphatidate cytidylyltransferase, mitochondrial (TAM41, YGR046W, P53230); Protein UPS1, mitochondrial (UPS1, YLR193C, Q05776); Lysophosphatidic acid:oleoyl-CoA acyltransferase 1 (LOA1, YPR139C, Q06508); Mitochondrial distribution and morphology protein 12 (MDM12, YOL009C, Q92328)

## Metabolites
Coenzyme A; Glycerol 3-phosphate; Pyrophosphate; LPA(16:0/0:0); Cytidine triphosphate; Palmityl-CoA; Dihydroxyacetone phosphate; Cytidine monophosphate; NADPH; NADP; hexadec-2-enoyl-CoA; palmitoyl-CoA; hydron; water; phosphate; PA(12:0/16:0); PA(16:0/16:1(9Z)); CL(12:0/16:0/18:0/24:0); 1-MLCL(0:0/12:0/16:0/18:0); 2-MLCL(12:0/16:0/18:0/0:0); CDP-DG(12:0/16:0); CDP-DG(18:0/24:0); PGP(16:0/16:0); PG(16:0/16:0); Glycerone phosphate

Pathway: Cardiolipin Biosynthesis CL(12:0/16:0/18:0/24:0) (PW007222)